One subsystem of AGORA2 Acinetobacter baumannii Naval 2, a genome-scale metabolic model of Acinetobacter baumannii Naval 2, version 2.01: 30 reactions and 11 genes.

reaction | equation | compartment | EC | gene rule | PMID
3-deoxy-D-manno-octulosonic-acid 8-phosphate synthease, reversible | D-Arabinose 5-phosphate + H2O + Phosphoenolpyruvate ⇌ 3-Deoxy-D-manno-octulosonate 8-phosphate + phosphate | cytosol | 2.5.1.55 | ACINNAV2_RS23955 | -
3-deoxy-manno-octulosonate-8-phosphatase | H2O + 3-Deoxy-D-manno-octulosonate 8-phosphate → 3-Deoxy-D-manno-2-octulosonate + phosphate | cytosol | 3.1.3.45 | ACINNAV2_RS06860 | -
3-deoxy-manno-octulosonate cytidylyltransferase | CTP + 3-Deoxy-D-manno-2-octulosonate → CMP-3-deoxy-D-manno-octulosonate + Diphosphate | cytosol | 2.7.7.38 | ACINNAV2_RS18125 | -
3-deoxy-D-manno-octulosonic acid transferase | CMP-3-deoxy-D-manno-octulosonate + KDO-lipid IV(A) ⇌ CMP + H+ + KDO(2)-lipid IV(A) | cytosol | 2.4.99.13 | - | -
Endotoxin Synthesis (lauroyl transferase) | Dodecanoyl-ACP (n-C12:0ACP) + KDO(2)-lipid IV(A) → acyl carrier protein + KDO(2)-lipid IV(A) with laurate | cytosol | 2.3.1.- | ACINNAV2_RS06780 or ACINNAV2_RS13400 or ACINNAV2_RS08590 | -
Endotoxin Synthesis (myristoyl transferase) | KDO(2)-lipid IV(A) with laurate + Myristoyl-ACP (n-C14:0ACP) → acyl carrier protein + KDO(2)-lipid (A) | cytosol | 2.3.1.- | - | -
heptosyltransferase I (LPS core synthesis) | ADP-L-glycero-D-manno-heptose + KDO(2)-lipid (A) → ADP + H+ + heptosyl-kdo2-lipidA | cytosol | 2.4.1.- | - | -
heptosyltransferase II (LPS core synthesis) | ADP-L-glycero-D-manno-heptose + heptosyl-kdo2-lipidA → ADP + H+ + heptosyl-heptosyl-kdo2-lipidA | cytosol | 2.4.1.- | - | -
LPS heptose kinase I (LPS core synthesis) | ATP + heptosyl-heptosyl-kdo2-lipidA → ADP + H+ + phospho-heptosyl-heptosyl-kdo2-lipidA | cytosol | 2.7.1.166 | - | -
heptosyltransferase III (LPS core synthesis) | ADP-L-glycero-D-manno-heptose + phospho-heptosyl-heptosyl-kdo2-lipidA → ADP + H+ + heptosyl-phospho-heptosyl-heptosyl-kdo2-lipidA | cytosol | 2.4.1.- | - | -
LPS heptose kinase II (LPS core synthesis) | ATP + heptosyl-phospho-heptosyl-heptosyl-kdo2-lipidA → ADP + H+ + phospho-heptosyl-phospho-heptosyl-heptosyl-kdo2-lipidA | cytosol | 2.7.1.167 | - | -
3-deoxy-D-manno-octulosonic acid transferase III (LPS core biosynthesis) | CMP-3-deoxy-D-manno-octulosonate + phospho-heptosyl-phospho-heptosyl-heptosyl-kdo2-lipidA → CMP + H+ + kdo-phospho-heptosyl-phospho-heptosyl-heptosyl-kdo2-lipidA | cytosol | 2.4.99.12 | - | -
rhamnosyltransferase I (LPS core biosynthesis) | dTDP-L-rhamnose + kdo-phospho-heptosyl-phospho-heptosyl-heptosyl-kdo2-lipidA → dTDP + H+ + inner core oligosaccharide lipid A (E coli) | cytosol | 2.4.1.- | - | -
glucosyltransferase I (LPS core synthesis) | inner core oligosaccharide lipid A (E coli) + UDPglucose → glucosyl-inner core oligosaccharide lipid A + H+ + UDP | cytosol | 2.4.1.- | - | -
galactosyltransferase I (LPS core synthesis) | glucosyl-inner core oligosaccharide lipid A + UDPglucose → galactosyl-glucosyl-inner core oligosaccharide lipid A + H+ + UDP | cytosol | 2.4.1.- | - | -
glucosyltransferase II (LPS core synthesis) | galactosyl-glucosyl-inner core oligosaccharide lipid A + UDPglucose → glucosyl-galactosyl-glucosyl-inner core oligosaccharide lipid A + H+ + UDP | cytosol | 2.4.1.- | - | -
glucosyltransferase III (LPS core synthesis) | glucosyl-galactosyl-glucosyl-inner core oligosaccharide lipid A + UDPglucose → glucosyl-glucosyl-galactosyl-glucosyl-inner core oligosaccharide lipid A + H+ + UDP | cytosol | 2.4.1.- | - | -
heptosyltransferase IV (LPS core synthesis) | ADP-L-glycero-D-manno-heptose + glucosyl-glucosyl-galactosyl-glucosyl-inner core oligosaccharide lipid A → ADP + core oligosaccharide lipid A + H+ | cytosol | 2.4.1.56 | - | -
3-deoxy-D-manno-octulosonic acid transferase | CMP-3-deoxy-D-manno-octulosonate + 2,3,23-Tetrakis(beta-hydroxymyristoyl)-D-glucosaminyl-1,6-beta-D-glucosamine 1,4-bisphosphate → CMP + H+ + KDO-lipid IV(A) | cytosol | 2.4.99.12 | - | -
sedoheptulose 7-phosphate isomerase (reversible) | Sedoheptulose 7-phosphate ⇌ D-Glycero-D-manno-heptose 7-phosphate | cytosol | 5.3.1.- | - | -
D-glycero-D-manno-heptose 7-phosphate kinase | ATP + D-Glycero-D-manno-heptose 7-phosphate → ADP + D-Glycero-D-manno-heptose 1,7-bisphosphate + H+ | cytosol | 2.7.1.167, 2.7.7.70 | - | -
D-glycero-D-manno-heptose 1,7-bisphosphate phosphatase | D-Glycero-D-manno-heptose 1,7-bisphosphate + H2O → D-Glycero-D-manno-heptose 1-phosphate + phosphate | cytosol | 3.1.3.82, 3.1.3.83 | - | -
D-glycero-D-manno-hepose 1-phosphate adenyltransferase | ATP + D-Glycero-D-manno-heptose 1-phosphate + H+ → ADP-D-glycero-D-manno-heptose + Diphosphate | cytosol | 2.7.1.167, 2.7.7.70 | - | -
ADP-D-glycero-D-manno-heptose epimerase | ADP-D-glycero-D-manno-heptose → ADP-L-glycero-D-manno-heptose | cytosol | 5.1.3.20 | - | -
dTDP-4-dehydrorhamnose reductase, reversible | dTDP-4-dehydro-6-deoxy-L-mannose(2-) + H+ + NADPH ⇌ dTDP-L-rhamnose + NADP+ | cytosol | 1.1.1.133 | - | -
UDP-3-O-acetylglucosamine deacetylase | H2O + UDP-3-O-(3-hydroxytetradecanoyl)-N-acetylglucosamine → Acetate + UDP-3-O-(3-hydroxytetradecanoyl)-D-glucosamine | cytosol | 3.5.1.108 | ACINNAV2_RS05880 | -
UDP-3-O-(3-hydroxymyristoyl)glucosamine acyltransferase | (R)-3-Hydroxytetradecanoyl-[acyl-carrier protein] + UDP-3-O-(3-hydroxytetradecanoyl)-D-glucosamine → acyl carrier protein + H+ + UDP-2,3-bis(3-hydroxytetradecanoyl)glucosamine | cytosol | 2.3.1.191 | ACINNAV2_RS24335 | -
Lipid A disaccaride synthase | 2,3-Bis(3-hydroxytetradecanoyl)-beta-D-glucosaminyl 1-phosphate + UDP-2,3-bis(3-hydroxytetradecanoyl)glucosamine → H+ + Lipid A Disaccharide + UDP | cytosol | 2.4.1.182 | ACINNAV2_RS18790 | -
Tetraacyldisaccharide 4kinase | ATP + Lipid A Disaccharide → ADP + H+ + 2,3,23-Tetrakis(beta-hydroxymyristoyl)-D-glucosaminyl-1,6-beta-D-glucosamine 1,4-bisphosphate | cytosol | 2.7.1.130 | ACINNAV2_RS18120 | -
UDP-sugar hydrolase | H2O + UDP-2,3-bis(3-hydroxytetradecanoyl)glucosamine → 2 H+ + 2,3-Bis(3-hydroxytetradecanoyl)-beta-D-glucosaminyl 1-phosphate + UMP | cytosol | 3.6.1.45 | ACINNAV2_RS16465 | -

Genes: ACINNAV2_RS06780, ACINNAV2_RS13400, ACINNAV2_RS08590, ACINNAV2_RS18125, ACINNAV2_RS06860, ACINNAV2_RS23955, ACINNAV2_RS18790, ACINNAV2_RS18120, ACINNAV2_RS24335, ACINNAV2_RS05880, ACINNAV2_RS16465

Subsystem: Lipopolysaccharide biosynthesis